Amino Acid Metabolism in Nitrosomonas europaea
Subsystem of iGC535_Chlorobenzene (abzuniga22/gem3), a genome-scale metabolic model of Nitrosomonas europaea. It holds 9 reactions and 8 genes.

- 2 Amino 4 hydroxy 6 hydroxymethyl 7 8 dihydropteridine + ATP => 2 Amino 4 hydroxy 6 hydroxymethyl 7 8 dihydropteridine diphosphate + AMP + H+ in the cytosol. 2-amino-4-hydroxy-6-hydroxymethyldihydropteridine diphosphokinase, encoded by ALW85_RS00400.
- Acetyl-CoA + L-Homoserine <=> O Acetyl L homoserine + Coenzyme A in the cytosol. Homoserine O trans acetylase (EC 2.3.1.31), encoded by ALW85_RS11410.
- ATP + L-Homoserine => ADP + H+ + O-Phospho-L-homoserine in the cytosol. Homoserine kinase (EC 2.7.1.39), encoded by ALW85_RS07695.
- ATP + L-Methionine + TRNA(Met) => AMP + L-Methionyl-tRNA (Met) + Diphosphate in the cytosol. Methionyl-tRNA synthetase (EC 6.1.1.10), encoded by ALW85_RS03280.
- 3-Carboxy-4-methyl-2-oxopentanoate + H+ => 4-Methyl-2-oxopentanoate + CO2 in the cytosol. 2-Oxo-4-methyl-3-carboxypentanoate decarboxylation (EC 1.1.1.85), encoded by ALW85_RS03595.
- 3-Phosphohydroxypyruvate + L-Glutamate => 2-Oxoglutarate + O-Phospho-L-serine in the cytosol. Phosphoserine transaminase (EC 2.6.1.52), encoded by ALW85_RS01760.
- Acetyl-CoA + 2-Oxoglutarate + H2O => Coenzyme A + H+ + 2 Hydroxybutane 1 2 4 tricarboxylate in the cytosol. Homocitrate synthase, encoded by ALW85_RS06875.
- O-Phospho-L-serine + L-Threonine => L-Serine + L-Threonine O-3-phosphate in the cytosol. Threonine phosphotransferase, no gene assigned.
- ATP + L-Serine + TRNA(Ser) => AMP + Diphosphate + L-Seryl-tRNA(Ser) in the cytosol. Seryl-tRNA synthetase (EC 6.1.1.11), encoded by ALW85_RS00935.

Genes: ALW85_RS06875, ALW85_RS00400, ALW85_RS11410, ALW85_RS07695, ALW85_RS03280, ALW85_RS03595, ALW85_RS01760, ALW85_RS00935